Pyrimidine Deoxyribonucleosides Degradation (SMP0502469)

Organism: Helicobacter pullorum MIT 98-5489
Category: Metabolite Pathway / Metabolic
Propagated by homology from SMP0002075

Summary
The degradation of deoxycytidine starts with deoxycytidine being introduced into the cytosol through either a nupG or nupC symporter. Once inside, it can can be degrade through water,a hydrogen ion and a deoxycytidien deaminsa resultin in the release of a ammonium and a a deoxyuridine. The deoxyuridine is then degraded through a uracil phosphorylase resulting in the release of a deoxyribose 1-phosphate and a uracil. The degradation of thymidine starts with thymidine being introduced into the cytosol through either a nupG or nupC symporter. Thymidine is then degrades through a phosphorylase resulting in the release of a thymine and a deoxyribose 1-phosphate.